AGORA2 Escherichia coli 2780750: Miscellaneous
Organism: Escherichia coli 2780750
15 reactions and 29 genes.

reaction | equation | compartment | EC | gene rule | PMID
AAPAT: ADP:alpha-D-aldose-1-phosphate adenylyltransferase | ADP + beta-L-Aldose 1-phosphate <-> ADP-aldose + phosphate | cytosol | - | WP_001090361.1 | -
AMDH: Amide hydrolase | Amide + H2O <-> R total + Ammonium | cytosol | - | WP_001295506.1 or EC2780750_RS21695 | -
CSDPGS: cyclic 2,3-diphosphoglycerate synthase | 2,3-bisphosphonato-D-glycerate(5-) + ATP + H+ <-> ADP + Cyclic 2,3-bisphospho-D-glycerate + phosphate | cytosol | - | WP_001402449.1 or EC2780750_RS14815 | -
GLYALDPP: D-Glyceraldehyde 3-phosphate phosphatase | L-arginine + Glyceraldehyde 3-phosphate <-> H+ + L-N2-(2-Carboxyethyl)arginine + phosphate | cytosol | - | EC2780750_RS17675 or WP_000357259.1 | -
H2CO3D: Carboxylic Acid Dissociation | CO2 + H2O <-> H+ + Bicarbonate | cytosol | 4.2.1.1 | WP_000651599.1 or EC2780750_RS01170 or WP_001486969.1 or EC2780750_RS02430 | -
HMR_9492: Peptidylproline Cis-Trans-Isomerase | Peptidylproline-(Omega=0) <-> Peptidylproline-(Omega=180) | cytosol | 5.2.1.8 | WP_001724508.1 or WP_000861334.1 | -
HMR_9522: Aminoacyl-tRNA Aminoacylhydrolase | N-Substituted-Aminoacyl-tRNA + H2O -> N-Substituted-Amino-Acid + tRNA | cytosol | 3.1.1.29 | EC2780750_RS20965 | -
OHNADOR: alcohol:NAD+ oxidoreductase | 2-Hydroxymethylnaphthalene + NAD+ <-> 2-Naphthaldehyde + H+ + NADH | cytosol | - | EC2780750_RS10500 or WP_032244667.1 or EC2780750_RS02160 or EC2780750_RS23740 or WP_000737352.1 or EC2780750_RS07755 or EC2780750_RS19780 | -
OHOR: alcohol:NAD+ oxidoreductase | 1-Hydroxymethylnaphthalene + NAD+ <-> 1-Naphthaldehyde + H+ + NADH | cytosol | - | WP_032244667.1 or EC2780750_RS02160 or EC2780750_RS10500 or EC2780750_RS07755 or EC2780750_RS19780 or WP_000737352.1 or EC2780750_RS23740 | -
OPMEPH: Orthophosphoric-monoester phosphohydrolase (alkaline optimum) | H2O + Phosphate monoester <-> H+ + alcohol + phosphate | cytosol | - | WP_000114275.1 | -
PDT: NAD+:peptide-diphthamide N-(ADP-D-ribosyl)transferase | NAD+ + Peptide diphthamide <-> H+ + Nicotinamide + Peptide N-(ADP-D-ribosyl)diphthamide | cytosol | - | EC2780750_RS00425 or WP_000477811.1 | -
POHNADOR: primary_alcohol:NAD+ oxidoreductase | Primary alcohol + NAD+ <-> Aldehyde + H+ + NADH | cytosol | - | EC2780750_RS19780 or EC2780750_RS07755 or WP_000737352.1 or EC2780750_RS23740 or WP_032244667.1 or EC2780750_RS02160 or EC2780750_RS10500 | -
PPH: [Acetyl-CoA carboxylase] phosphate phosphohydrolase | [Acetyl-CoA carboxylase] phosphate + H2O <-> [Acetyl-CoA carboxylase] + H+ + phosphate | cytosol | - | WP_000057871.1 or WP_000482912.1 | -
PRDX: Peroxidase (Multiple Substrates) | Hydrogen peroxide + methanol -> formaldehyde + 2 H2O | cytosol | 1.11.1.21, 1.11.1.6, 1.11.1.7 | (EC2780750_RS09345 or EC2780750_RS21620) or (EC2780750_RS21620 or WP_001199164.1) | -
SOHOR: Secondary_alcohol:NAD+ oxidoreductase | Secondary alcohol + NAD+ <-> H+ + Ketone + NADH | cytosol | - | EC2780750_RS10500 or WP_032244667.1 or EC2780750_RS02160 or WP_000737352.1 or EC2780750_RS23740 or EC2780750_RS19780 or EC2780750_RS07755 | -